Transport, extracellular in an organism or community that the file does not name
Subsystem of LF_bin_3_pep (JianfengLiu1/Biohydrogen_GEMs_iMeta), a genome-scale metabolic model of an organism or community that the file does not name. It holds 21 reactions and 11 genes.
The model file names no subsystems; reactions are grouped by the subsystem or pathway that their identifiers have in BiGG, VMH, KEGG or MetaCyc, so a group may be only a fragment of its pathway.

reaction | equation | compartment | EC | gene rule | PMID
Acetaldehyde reversible transport | Acetaldehyde [extracellular space] ⇌ Acetaldehyde [cytosol] | several | - | none (spontaneous) | -
Biotin uptake | Biotin [extracellular space] + H+ [extracellular space] → Biotin [cytosol] + H+ [cytosol] | several | - | LF_bin_3_GM001790 | -
Benzoate transport (diffusion) | Benzoate [extracellular space] ⇌ Benzoate [cytosol] | several | - | none (spontaneous) | -
Choline transport via proton symport | Choline [extracellular space] + H+ [extracellular space] → Choline [cytosol] + H+ [cytosol] | several | - | LF_bin_3_GM000191 | -
CO2 transporter via diffusion | CO2 [extracellular space] ⇌ CO2 [cytosol] | several | - | none (spontaneous) | -
Deoxyribose transport via ABC system | ATP [cytosol] + Deoxyribose [extracellular space] + H2O [cytosol] → ADP [cytosol] + Deoxyribose [cytosol] + H+ [cytosol] + Phosphate [cytosol] | several | - | LF_bin_3_GM000914 | -
Iron  II  transport | Fe2+ [extracellular space] → Fe2+ [cytosol] | several | - | LF_bin_3_GM000502 or LF_bin_3_GM001133 | -
D glucosamine 6 phosphate reversible uniport | D-Glucosamine 6-phosphate [extracellular space] ⇌ D-Glucosamine 6-phosphate [cytosol] | several | - | - | -
Glycoaldehydye reversible transport | Glycolaldehyde [extracellular space] ⇌ Glycolaldehyde [cytosol] | several | - | - | -
Glyceraldehyde facilitated diffusion | D-Glyceraldehyde [extracellular space] ⇌ D-Glyceraldehyde [cytosol] | several | - | LF_bin_3_GM000969 | -
Glycerol transport via channel | Glycerol [cytosol] ⇌ Glycerol [extracellular space] | several | - | LF_bin_3_GM000969 | -
HMR 9638 | 4-Aminobutanal [cytosol] ⇌ 4-Aminobutanal [extracellular space] | several | - | - | -
Sodium proton antiporter  HNA is 11 | H+ [extracellular space] + Sodium [cytosol] → H+ [cytosol] + Sodium [extracellular space] | several | - | LF_bin_3_GM000288 or LF_bin_3_GM000870 or LF_bin_3_GM001462 | -
Nicotinamide acid uptake | Nicotinamide [extracellular space] ⇌ Nicotinamide [cytosol] | several | - | - | -
Nmntp | H+ [extracellular space] + NMN [extracellular space] → H+ [cytosol] + NMN [cytosol] | several | - | - | -
Octadecenoate  n C181  transport in via uniport | Octadecenoate (n-C18:1) [extracellular space] ⇌ Octadecenoate (n-C18:1) [cytosol] | several | - | - | -
Orotic acid transport inout via proton symporter | H+ [extracellular space] + Orotate [extracellular space] → H+ [cytosol] + Orotate [cytosol] | several | - | - | -
L proline reversible transport via proton symport | H+ [extracellular space] + L-Proline [extracellular space] → H+ [cytosol] + L-Proline [cytosol] | several | - | LF_bin_3_GM000496 | -
Na+/Proline-L symporter | Sodium [extracellular space] + L-Proline [extracellular space] → Sodium [cytosol] + L-Proline [cytosol] | several | - | LF_bin_3_GM000496 or LF_bin_3_GM001760 | -
Spermidine transport in via proton antiport | H+ [extracellular space] + Spermidine [cytosol] → H+ [cytosol] + Spermidine [extracellular space] | several | - | - | -
Urea transport via facilitate diffusion | Urea [extracellular space] ⇌ Urea [cytosol] | several | - | LF_bin_3_GM000969 | -

Genes: LF_bin_3_GM001790, LF_bin_3_GM000191, LF_bin_3_GM000914, LF_bin_3_GM000502, LF_bin_3_GM001133, LF_bin_3_GM000969, LF_bin_3_GM000288, LF_bin_3_GM000870, LF_bin_3_GM001462, LF_bin_3_GM000496, LF_bin_3_GM001760